# Acarbose and validamycin biosynthesis - Streptomyces sp. ICC1
KEGG pathway stii00525
Organism: Streptomyces sp. ICC1 (Prokaryotes > Bacteria > Actinomycetota > Streptomyces)
Derived from the reference map by orthology, which does not show that the pathway is active here.
Only part of this genome's gene assignments is listed here.
Class: Metabolism > Biosynthesis of other secondary metabolites

Reactions
* D-Glucose 1-phosphate => dTDP-glucose. dTTP + D-Glucose 1-phosphate <=> Diphosphate + dTDP-glucose (R02328, EC 2.7.7.24). Catalysed by glucose-1-phosphate thymidylyltransferase: rfbA (DRB96_07860).
* dTDP-glucose => dTDP-4-oxo-6-deoxy-D-glucose. dTDP-glucose <=> dTDP-4-oxo-6-deoxy-D-glucose + H2O (R06513, EC 4.2.1.46). Catalysed by dTDP-glucose 4,6-dehydratase: rfbB (DRB96_07855).
